Biosynthesis of ansamycins in Gluconobacter oxydans (strain 621H)
Subsystem of Path2Models BMID000000140867, a genome-scale metabolic model of Gluconobacter oxydans (strain 621H). It holds 1 reaction and 1 gene.
The model assigns no subsystems; reactions are grouped by the KEGG pathway of their KEGG reaction, so a group may be only a fragment of its pathway. Arrows are two-way because the pipeline did not curate directions.

- sedoheptulose 7-phosphate(2-) + 1-deoxy-1-imino-D-erythrose 4-phosphate <-> 3-amino-3-deoxy-D-fructose 6-phosphate + D-ribose 5-phosphate in the intracellular. sedoheptulose-7-phosphate:D-glyceraldehyde-3-phosphate glycolaldehydetransferase (EC 2.2.1.-, 2.2.1.1), encoded by GOX1703.